Cardiolipin Biosynthesis CL(22:5(4Z,7Z,10Z,13Z,16Z)/18:4(6Z,9Z,12Z,15Z)/18:4(6Z,9Z,12Z,15Z)/20:4(5Z,8Z,11Z,14Z)) (SMP0244727)

Organism: Homo sapiens
Category: Metabolite Pathway / Metabolic

Summary
Cardiolipin (CL) is an important component of the inner mitochondrial membrane where it constitutes about 20% of the total lipid composition. It is essential for the optimal function of numerous enzymes that are involved in mitochondrial energy metabolism (Wikipedia). Cardiolipin biosynthesis occurs mainly in the mitochondria, but there also exists an alternative synthesis route for CDP-diacylglycerol that takes place in the endoplasmic reticulum. This second route may supplement this pathway. All membrane-localized enzymes are coloured dark green in the image. First, dihydroxyacetone phosphate (or glycerone phosphate) from glycolysis is used by the cytosolic enzyme glycerol-3-phosphate dehydrogenase [NAD(+)] to synthesize sn-glycerol 3-phosphate. Second, the mitochondrial outer membrane enzyme glycerol-3-phosphate acyltransferase esterifies an acyl-group to the sn-1 position of sn-glycerol 3-phosphate to form 1-acyl-sn-glycerol 3-phosphate (lysophosphatidic acid or LPA). Third, the enzyme 1-acyl-sn-glycerol-3-phosphate acyltransferase converts LPA into phosphatidic acid (PA or 1,2-diacyl-sn-glycerol 3-phosphate) by esterifying an acyl-group to the sn-2 position of the glycerol backbone. PA is then transferred to the inner mitochondrial membrane to continue cardiolipin synthesis. Fourth, magnesium-dependent phosphatidate cytidylyltransferase catalyzes the conversion of PA into CDP-diacylglycerol. Fifth, CDP-diacylglycerol--glycerol-3-phosphate 3-phosphatidyltransferase synthesizes phosphatidylglycerophosphate (PGP). Sixth, phosphatidylglycerophosphatase and protein-tyrosine phosphatase dephosphorylates PGP to form phosphatidylglycerol (PG). Last, cardiolipin synthase catalyzes the synthesis of cardiolipin by transferring a phosphatidyl group from a second CDP-diacylglycerol to PG. It requires a divalent metal cation cofactor.

Reactions among these elements
1. Dihydroxyacetone phosphate + NADH => Glycerol 3-phosphate + NAD; catalysed by Glycerol-3-phosphate dehydrogenase [NAD(+)], cytoplasmic (GPD1)
2. Osbondoyl-CoA + Glycerol 3-phosphate => Coenzyme A + LysoPA(22:5(4Z,7Z,10Z,13Z,16Z)/0:0); catalysed by Glycerol-3-phosphate acyltransferase (GPAM)

Proteins
Glycerol-3-phosphate dehydrogenase [NAD(+)], cytoplasmic (GPD1, P21695); 1-Acyl-sn-glycerol-3-phosphate acyltransferase epsilon (AGPAT5, Q9NUQ2); Phosphatidate cytidylyltransferase 2 (CDS2, O95674); CDP-diacylglycerol--glycerol-3-phosphate 3-phosphatidyltransferase, mitochondrial (PGS1, Q32NB8); Phosphatidylglycerophosphatase and protein-tyrosine phosphatase 1 (PTPMT1, Q8WUK0); Cardiolipin synthase (CRLS1, Q9UJA2); Glycerol-3-phosphate acyltransferase

Genes in the diagram
GPAM

Metabolites
Coenzyme A; Cytidine monophosphate; Cytidine triphosphate; Dihydroxyacetone phosphate; Glycerol 3-phosphate; Hydrogen Ion; LysoPA(22:5(4Z,7Z,10Z,13Z,16Z)/0:0); NAD; NADH; Osbondoyl-CoA; PA(22:5(4Z,7Z,10Z,13Z,16Z)/18:4(6Z,9Z,12Z,15Z)); PG(16:0/16:0); Phosphate; Pyrophosphate; Stearidonoyl-CoA; Water

References
PMID 16678169, PMID 21173190, PMID 22409430, PMID 16460752, PMID 24549054, PMID 7772607, PMID 14702039, PMID 17974005